A KEGG organism pathway
Organism: Enterobacter sp. N18-03635 (Prokaryotes > Bacteria > Enterobacteria > Enterobacter)
Derived from the reference map by orthology, which does not show that the pathway is active here.

Reactions
L-Aspartate => 4-Phospho-L-aspartate. ATP + L-Aspartate <=> ADP + 4-Phospho-L-aspartate (R00480, EC 2.7.2.4). Catalysed by aspartate kinase: lysC (ELK40_01995); bifunctional aspartokinase / homoserine dehydrogenase 1: ELK40_03950; bifunctional aspartokinase / homoserine dehydrogenase 2: ELK40_22070.
Sulfate => Adenylyl sulfate. ATP + Sulfate <=> Diphosphate + Adenylyl sulfate (R00529, EC 2.7.7.4). Catalysed by sulfate adenylyltransferase subunit 1: cysN (ELK40_18285); sulfate adenylyltransferase subunit 2: cysD (ELK40_18290).
Pyruvate + L-Aspartate 4-semialdehyde => (2S,4S)-4-Hydroxy-2,3,4,5-tetrahydrodipicolinate. L-Aspartate 4-semialdehyde + Pyruvate <=> (2S,4S)-4-Hydroxy-2,3,4,5-tetrahydrodipicolinate + H2O (R10147, EC 4.3.3.7). Catalysed by 4-hydroxy-tetrahydrodipicolinate synthase: ELK40_16630, ELK40_19650.
(2S,4S)-4-Hydroxy-2,3,4,5-tetrahydrodipicolinate => 2,3,4,5-Tetrahydrodipicolinate. 2,3,4,5-Tetrahydrodipicolinate + NAD+ + H2O <=> (2S,4S)-4-Hydroxy-2,3,4,5-tetrahydrodipicolinate + NADH + H+ (R04198, EC 1.17.1.8). Catalysed by 4-hydroxy-tetrahydrodipicolinate reductase: ELK40_04060.
(2S,4S)-4-Hydroxy-2,3,4,5-tetrahydrodipicolinate => 2,3,4,5-Tetrahydrodipicolinate. 2,3,4,5-Tetrahydrodipicolinate + NADP+ + H2O <=> (2S,4S)-4-Hydroxy-2,3,4,5-tetrahydrodipicolinate + NADPH + H+ (R04199, EC 1.17.1.8). Catalysed by 4-hydroxy-tetrahydrodipicolinate reductase: ELK40_04060.

Other genes on the map
asd (ELK40_10425): aspartate-semialdehyde dehydrogenase [K00133; EC 1.2.1.11]
asd (ELK40_21130): aspartate-semialdehyde dehydrogenase [K00133; EC 1.2.1.11]

Compounds on the reference map, across all species
S-Adenosyl-L-methionine; Pyruvate; L-Aspartate; Sulfate; L-Arginine; L-Serine; L-Tyrosine; L-Threonine; Adenylyl sulfate; L-Aspartate 4-semialdehyde; Isonocardicin A; 3-(4-Hydroxyphenyl)pyruvate; Nocardicin E; Nocardicin A; 4-Phospho-L-aspartate; (S)-4-Hydroxymandelate; 4-Hydroxyphenylglyoxylate; 2,3,4,5-Tetrahydrodipicolinate; N-Acetyl-L-2-amino-6-oxopimelate; L-4-Hydroxyphenylglycine; SQ 26180; Nocardicin C; Isonocardicin C; Nocardicin G; (2S,4S)-4-Hydroxy-2,3,4,5-tetrahydrodipicolinate; C20911; C20912; C20913; C20914; C20915; C20916; Tabtoxin; Tabtoxinine-beta-lactam; Isotabtoxin; Tabtoxinine-delta-lactam; N1-Acetyl-tabtoxinine-beta-lactam; Sulfazecin; MM 42842; 3alpha-Hydroxy-3-aminoacylmonobactamic acid

The pathway described above: Monobactam biosynthesis - Enterobacter sp. N18-03635
KEGG pathway enb00261
Class: Metabolism > Biosynthesis of other secondary metabolites

Monobactams are beta-lactam antibiotics containing a monocyclic beta-lactam nucleus, which is structurally different from penicillin and cephalosporin core structures with another fused ring. This diagram shows biosynthesis of nocardicin A, a naturally occurring monobactam, via the pentapeptide formed by condensation of L-4-hydroxyphenylglycine (L-pHPG), L-arginine and L-serine. Other naturally occurring monobactams are also shown but the biosynthetic pathway is not yet fully characterized. Sulfazecin and other 3-aminomonobactamic acid derivatives are derived from serine or threonine, and tabtoxinine-beta-lactam is a phytotoxin. Aztreonam, a synthetic monobactam originally isolated as SQ 26,180 from Chromobacterium violaceum, is the first clinically used monobactam.

Related pathways
Alanine, aspartate and glutamate metabolism; Glycine, serine and threonine metabolism; Lysine biosynthesis; Phenylalanine, tyrosine and tryptophan biosynthesis
